Cofactor and Prosthetic Group Biosynthesis in Neisseria weaveri
Subsystem of KBase model GCF_900086555.1, a genome-scale metabolic model of Neisseria weaveri. It holds 5 reactions and 5 genes.
The model file names no subsystems; reactions are grouped by the subsystem or pathway that their identifiers have in BiGG, VMH, KEGG or MetaCyc, so a group may be only a fragment of its pathway.

1. Biotin synthase (rxn08180_c0), EC 2.8.1.6
   S-Adenosyl-L-methionine + S + Dethiobiotin → L-Methionine + H+ + BIOT + 5'-Deoxyadenosine  (cytosol)
   Genes: A8Q77_RS10150

2. 2C-methyl-D-erythritol 2,4 cyclodiphosphate dehydratase (rxn05293_c0)
   NADH + H+ + 2-C-methyl-D-erythritol2-4-cyclodiphosphate → H2O + NAD + 1-Hydroxy-2-methyl-2-butenyl 4-diphosphate  (cytosol)
   Genes: A8Q77_RS01855

3. thiazole phosphate synthesis (rxn09310_c0)
   ATP + L-Tyrosine + L-Cysteine + 1-deoxy-D-xylulose5-phosphate → H2O + CO2 + PPi + AMP + L-Alanine + 2 H+ + 4-Methyl-5--2-phosphoethyl-thiazole + 4-Hydroxy-benzylalcohol  (cytosol)
   Genes: A8Q77_RS08235 and A8Q77_RS10015 and A8Q77_RS08225

4. S-adenosylmethione:2-demethylmenaquinone methyltransferase (rxn10094_c0)
   S-Adenosyl-L-methionine + 2-Demethylmenaquinone 8 → S-Adenosyl-homocysteine + H+ + Menaquinone 8  (cytosol)

5. 4-amino-2-methyl-5-phosphomethylpyrimidine synthetase (rxn08131_c0)
   H2O + NAD + AIR → NADH + 2 Formate + 4 H+ + 4-Amino-5-phosphomethyl-2-methylpyrimidine  (cytosol)